Cardiolipin Biosynthesis CL(10:0/10:0/i-16:0/17:0) (SMP0175774, PW177466)

Organism: Homo sapiens
Category: Metabolic

Summary
Cardiolipin (CL) is an important component of the inner mitochondrial membrane where it constitutes about 20% of the total lipid composition. It is essential for the optimal function of numerous enzymes that are involved in mitochondrial energy metabolism (Wikipedia). Cardiolipin biosynthesis occurs mainly in the mitochondria, but there also exists an alternative synthesis route for CDP-diacylglycerol that takes place in the endoplasmic reticulum. This second route may supplement this pathway. All membrane-localized enzymes are coloured dark green in the image. First, dihydroxyacetone phosphate (or glycerone phosphate) from glycolysis is used by the cytosolic enzyme glycerol-3-phosphate dehydrogenase [NAD(+)] to synthesize sn-glycerol 3-phosphate. Second, the mitochondrial outer membrane enzyme glycerol-3-phosphate acyltransferase esterifies an acyl-group to the sn-1 position of sn-glycerol 3-phosphate to form 1-acyl-sn-glycerol 3-phosphate (lysophosphatidic acid or LPA). Third, the enzyme 1-acyl-sn-glycerol-3-phosphate acyltransferase converts LPA into phosphatidic acid (PA or 1,2-diacyl-sn-glycerol 3-phosphate) by esterifying an acyl-group to the sn-2 position of the glycerol backbone. PA is then transferred to the inner mitochondrial membrane to continue cardiolipin synthesis. Fourth, magnesium-dependent phosphatidate cytidylyltransferase catalyzes the conversion of PA into CDP-diacylglycerol. Fifth, CDP-diacylglycerol--glycerol-3-phosphate 3-phosphatidyltransferase synthesizes phosphatidylglycerophosphate (PGP). Sixth, phosphatidylglycerophosphatase and protein-tyrosine phosphatase dephosphorylates PGP to form phosphatidylglycerol (PG). Last, cardiolipin synthase catalyzes the synthesis of cardiolipin by transferring a phosphatidyl group from a second CDP-diacylglycerol to PG. It requires a divalent metal cation cofactor.

Reactions among these elements
1. Dihydroxyacetone phosphate + NADH => Glycerol 3-phosphate + NAD; enzyme: Glycerol-3-phosphate dehydrogenase [NAD(+)], cytoplasmic (GPD1)
2. Decanoyl-CoA + Glycerol 3-phosphate => Coenzyme A + LysoPA(10:0/0:0); enzyme: Glycerol-3-phosphate acyltransferase (GPAM), glycerol-3-phosphate acyltransferase
3. LysoPA(10:0/0:0) + Decanoyl-CoA => Coenzyme A + PA(10:0/10:0); enzyme: 1-Acyl-sn-glycerol-3-phosphate acyltransferase epsilon

Proteins
Glycerol-3-phosphate dehydrogenase [NAD(+)], cytoplasmic (GPD1, P21695); 1-Acyl-sn-glycerol-3-phosphate acyltransferase epsilon (AGPAT5, Q9NUQ2); Phosphatidate cytidylyltransferase 2 (CDS2, O95674); CDP-diacylglycerol--glycerol-3-phosphate 3-phosphatidyltransferase, mitochondrial (PGS1, Q32NB8); Phosphatidylglycerophosphatase and protein-tyrosine phosphatase 1 (PTPMT1, Q8WUK0); Cardiolipin synthase (CRLS1, Q9UJA2); Glycerol-3-phosphate acyltransferase

Genes in the diagram
GPAM

Metabolites
CDP-DG(10:0/10:0); Coenzyme A; Cytidine monophosphate; Cytidine triphosphate; Decanoyl-CoA; Dihydroxyacetone phosphate; Glycerol 3-phosphate; Hydrogen Ion; LysoPA(10:0/0:0); NAD; NADH; PA(10:0/10:0); PG(16:0/16:0); PGP(10:0/10:0); Phosphate; Pyrophosphate; Water

References
PMID 16678169, PMID 21173190, PMID 22409430, PMID 18238778, PMID 16460752, PMID 24549054, PMID 7772607, PMID 14702039, PMID 17974005